Branched-Chain Amino Acid Biosynthesis in Helicobacter pylori J99
Subsystem of Helicobacter pylori J99 SEED model (ModelSEED/ProjectNotebooks), a genome-scale metabolic model of Helicobacter pylori J99. It holds 4 reactions and 1 gene.

1. (S)-2-Aceto-2-hydroxybutanoate:NADP+ oxidoreductase (isomerizing) (rxn03436), EC 1.1.1.86
   2-Aceto-2-hydroxybutanoate <-> (R)-3-Hydroxy-3-methyl-2-oxopentanoate  (cytosol)
   Genes: peg.310

2. (R)-2,3-Dihydroxy-3-methylpentanoate:NADP+ oxidoreductase (rxn03435), EC 1.1.1.86
   NADP + 2,3-Dihydroxy-3-methylvalerate <-> NADPH + H+ + (R)-3-Hydroxy-3-methyl-2-oxopentanoate  (cytosol)
   Genes: peg.310

3. 2-Acetolactate methylmutase (rxn02187), EC 5.4.99.3
   ALCTT <-> 2-Oxo-3-hydroxyisovalerate  (cytosol)
   Genes: peg.310

4. (R)-2,3-Dihydroxy-3-methylbutanoate:NADP+ oxidoreductase (rxn03068), EC 1.1.1.86
   NADP + 2,3-Dihydroxy-isovalerate <-> NADPH + H+ + 2-Oxo-3-hydroxyisovalerate  (cytosol)
   Genes: peg.310